A KEGG organism pathway
Organism: Enterobacter sp. R4-368 (Prokaryotes > Bacteria > Enterobacteria > Enterobacter)
Projected from a reference pathway through KEGG orthologs, so not all of it need apply to this organism.

## Reaction sequence 1
1) Acetyl-CoA <=> Acetyl phosphate. Acetyl-CoA + Orthophosphate <=> CoA + Acetyl phosphate (R00230, EC 2.3.1.8). Catalysed by phosphate acetyltransferase: H650_07360.
2) Acetyl phosphate <=> Acetate. ATP + Acetate <=> ADP + Acetyl phosphate (R00315, EC 2.7.2.1). Catalysed by acetate kinase: H650_07355.

## Reaction sequence 2 (genes listed for only part of it)
1) Acetyl-CoA => Pyruvate. 2 Reduced ferredoxin + Acetyl-CoA + CO2 + 2 H+ <=> 2 Oxidized ferredoxin + Pyruvate + CoA (R01196, EC 1.2.7.1). Catalysed by pyruvate-ferredoxin/flavodoxin oxidoreductase: H650_02155, H650_03205. Alternatively: Pyruvate + CoA + Oxidized flavodoxin <=> Acetyl-CoA + CO2 + Reduced flavodoxin (R10866, EC 1.2.8.1). Catalysed by pyruvate-ferredoxin/flavodoxin oxidoreductase: H650_02155, H650_03205.
2) Pyruvate => Phosphoenolpyruvate. ATP + Pyruvate + H2O <=> AMP + Phosphoenolpyruvate + Orthophosphate (R00199, EC 2.7.9.2). Catalysed by pyruvate, water dikinase: H650_04225.
3) Phosphoenolpyruvate => Oxaloacetate. Orthophosphate + Oxaloacetate <=> H2O + Phosphoenolpyruvate + CO2 (R00345, EC 4.1.1.31). Catalysed by phosphoenolpyruvate carboxylase: H650_15845.
4) Oxaloacetate => (S)-Malate. (S)-Malate + NAD+ <=> Oxaloacetate + NADH + H+ (R00342, EC 1.1.1.37). Catalysed by malate dehydrogenase: H650_12645.
5) (S)-Malate <=> Fumarate. (S)-Malate <=> Fumarate + H2O (R01082, EC 4.2.1.2). Catalysed by fumarate hydratase D: H650_04310; fumarate hydratase, class I: H650_00995, H650_03855; fumarate hydratase, class II: fumC (H650_03850).
6) Fumarate <=> Succinate. Quinone + Succinate <=> Hydroquinone + Fumarate (R02164, EC 1.3.5.1). Catalysed by succinate dehydrogenase flavoprotein subunit: sdhA (H650_22325); succinate dehydrogenase iron-sulfur subunit: sdhB (H650_22330); succinate dehydrogenase cytochrome b subunit: sdhC (H650_22315); succinate dehydrogenase membrane anchor subunit: sdhD (H650_22320); succinate dehydrogenase flavoprotein subunit: H650_17450; succinate dehydrogenase iron-sulfur subunit: H650_17445; succinate dehydrogenase subunit C: H650_17440; succinate dehydrogenase subunit D: H650_17435. Alternatively: Succinate + NAD+ <=> Fumarate + NADH + H+ (R00402, EC 1.3.1.6). Catalysed by fumarate reductase (NADH): H650_01005.
7) Succinate => Succinyl-CoA. ATP + Succinate + CoA <=> ADP + Orthophosphate + Succinyl-CoA (R00405, EC 6.2.1.5). Catalysed by succinyl-CoA synthetase alpha subunit: H650_22350; succinyl-CoA synthetase beta subunit: sucC (H650_22345).
8) Succinyl-CoA => 2-Oxoglutarate. Reaction R01197. No gene is listed for this step.
9) 2-Oxoglutarate => Isocitrate. Isocitrate + NADP+ <=> 2-Oxoglutarate + CO2 + NADPH + H+ (R00267, EC 1.1.1.42). Catalysed by isocitrate dehydrogenase: H650_24790.
10) Isocitrate => cis-Aconitate. Isocitrate <=> cis-Aconitate + H2O (R01900, EC 4.2.1.3). Catalysed by aconitate hydratase: H650_01920; aconitate hydratase 2 / 2-methylisocitrate dehydratase: H650_19430.
11) cis-Aconitate => Citrate. Citrate <=> cis-Aconitate + H2O (R01325, EC 4.2.1.3). Catalysed by aconitate hydratase: H650_01920; aconitate hydratase 2 / 2-methylisocitrate dehydratase: H650_19430.
12) Citrate => (3S)-Citryl-CoA. Reaction R01322. No gene is listed for this step.
13) (3S)-Citryl-CoA => Oxaloacetate + Acetyl-CoA. Reaction R00354. No gene is listed for this step.

## Further reactions
- Acetyl-CoA => Malonyl-CoA. ATP + Acetyl-CoA + HCO3- <=> ADP + Orthophosphate + Malonyl-CoA (R00742, EC 6.4.1.2). Catalysed by acetyl-CoA carboxylase, biotin carboxylase subunit: H650_12760; acetyl-CoA carboxylase carboxyl transferase subunit alpha: H650_19705; acetyl-CoA carboxylase carboxyl transferase subunit beta: H650_07480; acetyl-CoA carboxylase biotin carboxyl carrier protein: H650_12755.
- (R)-Methylmalonyl-CoA <=> Succinyl-CoA (R00833, EC 5.4.99.2). Catalysed by methylmalonyl-CoA mutase: H650_21240.
- Acetoacetyl-CoA => Acetyl-CoA. 2 Acetyl-CoA <=> CoA + Acetoacetyl-CoA (R00238, EC 2.3.1.9). Catalysed by acetyl-CoA C-acetyltransferase: H650_03760, H650_10500.
- CO2 => Formate. CO2 + Hydrogen <=> Formate (R12754, EC 1.17.98.5). Catalysed by formate dehydrogenase (hydrogenase) / hydrogen-dependent carbon dioxide reductase: H650_09730, H650_17175, H650_17180.
- 10-Formyltetrahydrofolate => 5,10-Methenyltetrahydrofolate. 5,10-Methenyltetrahydrofolate + H2O <=> 10-Formyltetrahydrofolate + H+ (R01655, EC 3.5.4.9). Catalysed by methylenetetrahydrofolate dehydrogenase (NADP+) / methenyltetrahydrofolate cyclohydrolase: H650_21145.
- 5,10-Methenyltetrahydrofolate => 5,10-Methylenetetrahydrofolate. 5,10-Methylenetetrahydrofolate + NADP+ <=> 5,10-Methenyltetrahydrofolate + NADPH (R01220, EC 1.5.1.5). Catalysed by methylenetetrahydrofolate dehydrogenase (NADP+) / methenyltetrahydrofolate cyclohydrolase: H650_21145.
- 5,10-Methylenetetrahydrofolate => 5-Methyltetrahydrofolate. 5-Methyltetrahydrofolate + NAD+ <=> 5,10-Methylenetetrahydrofolate + NADH + H+ (R07168, EC 1.5.1.54). Catalysed by methylenetetrahydrofolate reductase (NADH): metF (H650_15825).
- Acetate => Acetyl-CoA. ATP + Acetate + CoA <=> AMP + Diphosphate + Acetyl-CoA (R00235, EC 6.2.1.1). Catalysed by acetyl-CoA synthetase: H650_17140.

Name of this pathway: Carbon fixation pathways in prokaryotes - Enterobacter sp. R4-368
KEGG pathway enr00720
Class: Metabolism > Energy metabolism

Carbon fixation is an important pathway for autotrophs living in various environments. Plants and cyanobacteria fix CO2 as organic compounds using solar energy mainly by the reductive pentose phosphate cycle (also called Calvin cycle, Calvin-Benson cycle, or Calvin-Benson-Bassham cycle). There are, at least, five additional carbon fixation pathways known to exist in autotrophic bacteria and archaea, which differ in reducing compounds, energy source, and oxygen sensitivity of enzymes. (i) The reductive citric acid cycle (Arnon-Buchanan cycle) is found in microaerophiles and anaerobes, such as green sulfur bacteria. In one complete turn of this cycle, four molecules of CO2 are fixed by the enzymes that are sensitive to oxygen, resulting in the production of one molecule of oxaloacetate, which is itself an intermediate of the cycle. (ii) The reductive acetyl-CoA pathway (Wood-Ljungdahl pathway) is found in strictly anaerobic bacteria and archaea (Proteobacteria, Planctomycetes, Spirochaetes, and Euryarchaeota), some of which are methane-forming. A bifunctional enzyme, carbon monoxide dehydrogenase/acetyl-CoA synthase, catalyzes the reactions from CO2 to CO and from CO2 to a methyl group, and then to generate acetyl-CoA. (iii) The 3-hydroxypropionate bicycle is found in some green non-sulphur bacteria of the family Chloroflexaceae. In one complete turn of this bicycle, three molecules of bicarbonate are converted into one molecule of pyruvate. In addition, this bicycle provides the secondary benefit of useful intermediates for biosynthesis: acetyl-CoA, glyoxylate, and succinyl-CoA. (iv) The hydroxypropionate-hydroxybutyrate cycle is found in aerobic Crenarchaeota, Acidianus, Metallosphaera, and Sulfolobales. Some of the intermediates and the carboxylation reactions are the same as in the 3-hydroxypropionate bicycle. One complete turn of this cycle generates two molecules of acetyl-CoA, one of which is reutilized in the the cycle and the other is removed for cell material biosynthesis. (v) The dicarboxylate-hydroxybutyrate cycle was named after its intermediates: succinate (a kind of dicarboxylate) and hydroxybutyrate. This cycle has been found only in Ignicoccus hospitals, a strictly anaerobic hyperthermophilic archaea. Recent genome study suggests that this cycle may exist in Desulfurococcales (to which Ignicoccus belongs) and Thermoproteales (a taxon close to the origin of archaea). The first half of the cycle, from acetyl-CoA to succinate-CoA, corresponds to the reductive citric acid cycle and the latter half of the cycle, from succinate-CoA to two molecules of acetyl-CoA, corresponds to the hydroxypropionate-hydroxybutyrate cycle.

## Modules complete in this genome
- Phosphate acetyltransferase-acetate kinase pathway, acetyl-CoA => acetate (M00579)
